Taurine and hypotaurine metabolism in Moraxella catarrhalis RH4
Subsystem of 749219.3 (emmamglass/PATHGENN), a genome-scale metabolic model of Moraxella catarrhalis RH4. It holds 3 reactions and 5 genes.
The model file names no subsystems; reactions are grouped by the subsystem or pathway that their identifiers have in BiGG, VMH, KEGG or MetaCyc, so a group may be only a fragment of its pathway.
The model names genes by KEGG entries, such as mct:MCR_1481. These are probably homologs, not this organism's own genes.

1. Acetate Kinase (Ec:2.7.2.1), EC 2.7.2.15
   ATP + Acetate ⇌ Acetylphosphate + ADP  (cytosol)
   Genes: mct:MCR_1481

2. Acetyl-Coa:Phosphate Acetyltransferase, EC 2.3.1.8
   Phosphate + Acetyl-CoA ⇌ CoA + Acetylphosphate  (cytosol)
   Genes: mct:MCR_1480

3. (5-L-Glutamyl)-Peptide:Taurine 5-Glutamyltransferase, EC 2.3.2.2
   Taurine + (5-L-Glutamyl)-peptide ⇌ 5-Glutamyl-taurine + Peptide  (cytosol)
   Genes: ngk:NGK_0941 or nmd:NMBG2136_1006 or nmw:NMAA_0824